Latilactobacillus_curvatus_ELA204096__testmultiplegenomes.RAST.fbamodel (TheMEMOLab/SalmonMicrobialGenomeAtlas_SMGA): Lipopolysaccharide biosynthesis
Organism: Latilactobacillus curvatus
16 reactions and 1 gene.
The model file names no subsystems; reactions are grouped by the subsystem or pathway that their identifiers have in BiGG, VMH, KEGG or MetaCyc, so a group may be only a fragment of its pathway.

reaction | equation | compartment | EC | gene rule | PMID
rxn06729_c0: 3 Hydroxytetradecanoly acyl carrier protein UDP N acetyl glucosamine 3 O 3 hydroxytetradecanoyltransferase | UDP-N-acetylglucosamine + H+ + HMA => UDP-3-O-(beta-hydroxymyristoyl)-N-acetylglucosamine + ACP | cytosol_0 | 2.3.1.129 | Latilactobacillus_curvatus_ELA204096__testmultiplegenomes.RAST.CDS.1511 | -
rxn03146_c0: UDP 3 O 3R 3 hydroxymyristoyl N acetylglucosamine amidohydrolase | UDP-3-O-(beta-hydroxymyristoyl)-N-acetylglucosamine + H2O => UDP-3-O-(beta-hydroxymyristoyl)-D-glucosamine + Acetate | cytosol_0 | 3.5.1.108 | unknown gene | -
rxn06723_c0: 3R 3 hydroxymyristoyl acyl carrier protein UDP 3 O 3R 3 hydroxymyristoyl alpha D glucosamine N acetyltransferase | HMA + UDP-3-O-(beta-hydroxymyristoyl)-D-glucosamine => UDP-2,3-bis(3-hydroxytetradecanoyl)glucosamine + ACP | cytosol_0 | 2.3.1.191 | unknown gene | -
rxn03159_c0: UDP 2 3 bis3 hydroxytetradecanoylglucosamine 2 3 bis 3 hydroxytetradecanoyl alpha D glucosaminyl 1 phosphate 2 3 bis3 hydroxytetradecanoyl glucosaminyltransferase | Lipid X + UDP-2,3-bis(3-hydroxytetradecanoyl)glucosamine => UDP + Lipid A disaccharide | cytosol_0 | 2.4.1.182 | unknown gene | -
rxn03181_c0: ATP 2 3 2 3 tetrakis3 hydroxytetradecanoyl D glucosaminyl beta D 1 6 glucosaminyl alpha phosphate 4 O phosphotransferase | Lipid A disaccharide + ATP => H+ + ADP + Lipid IV(A) | cytosol_0 | 2.7.1.130 | unknown gene | -
rxn03182_c0: CMP 3 deoxy D manno oct 2 ulosonate lipid IVA 3 deoxy D manno oct 2 ulosonate transferase | Lipid IV(A) + CMP-KDO => KDO-lipid IV(A) + CMP + H+ | cytosol_0 | 2.4.99.12 | unknown gene | -
rxn03439_c0: CMP 3 deoxy D manno oct 2 ulosonate KDO lipid IVA 3 deoxy D manno oct 2 ulosonate transferase | KDO-lipid IV(A) + CMP-KDO => CMP + kdo2-lipid iva + H+ | cytosol_0 | 2.4.99.13 | unknown gene | -
rxn06865_c0: Endotoxin Synthesis (lauroyl transferase) | kdo2-lipid iva + Dodecanoyl-ACP => ACP + Lauroyl-KDO2-lipid IV(A) | cytosol_0 | 2.3.1.-, 2.3.1.241 | unknown gene | -
rxn06848_c0: Endotoxin Synthesis (myristoyl transferase) | Myristoyl-ACP + Lauroyl-KDO2-lipid IV(A) => kdo2-lipid a + ACP | cytosol_0 | 2.3.1.- | unknown gene | -
rxn03130_c0: UDP 2 3 bis3R 3 hydroxymyristoyl alpha D glucosamine 2 3 bis3R 3 hydroxymyristoyl beta D glucosaminyl 1 phosphate phosphohydrolase | H2O + UDP-2,3-bis(3-hydroxytetradecanoyl)glucosamine => Lipid X + UMP + 2 H+ | cytosol_0 | 3.6.1.54 | unknown gene | -
rxn02405_c0: CTP:3-deoxy-D-manno-octulosonate cytidylyltransferase | CTP + KDO => H+ + CMP-KDO + PPi | cytosol_0 | 2.7.7.38 | unknown gene | -
rxn03917_c0: D glycero beta D manno heptose 7 phosphate aldose ketose isomerase | Sedoheptulose7-phosphate => D-Glycero-D-manno-heptose7-phosphate | cytosol_0 | 5.3.1.28 | unknown gene | -
rxn03918_c0: ATP D glycero beta D manno heptose 7 phosphate 1 phosphotransferase | ATP + D-Glycero-D-manno-heptose7-phosphate => H+ + ADP + D-Glycero-D-manno-heptose1-7-bisphosphate | cytosol_0 | 2.7.1.167 | unknown gene | -
rxn03919_c0: D glycero beta D manno heptose 1 7 bisphosphate 7 phosphohydrolase | D-Glycero-D-manno-heptose1-7-bisphosphate + H2O => D-Glycero-D-manno-heptose1-phosphate + Phosphate | cytosol_0 | 3.1.3.82 | unknown gene | -
rxn03916_c0: ATP D glycero beta D manno heptose 1 phosphate adenylyltransferase | D-Glycero-D-manno-heptose1-phosphate + ATP => ADP-D-glycero-D-manno-heptose + PPi | cytosol_0 | 2.7.7.70 | unknown gene | -
rxn03511_c0: ADP-D-glycero-D-manno-heptose 6-epimerase | ADP-D-glycero-D-manno-heptose => ADP-L-glycero-D-manno-heptose | cytosol_0 | 5.1.3.20 | unknown gene | -